PWY-8425 in an organism or community that the file does not name
Subsystem of filtered-Reactions.tbl (DriesClose/Validation-PaRMMoSaHN), a genome-scale metabolic model of an organism or community that the file does not name. It holds 14 reactions and 8 genes.

1. Acetyl-CoA:acetyl-CoA C-acetyltransferase, EC 2.3.1.16, 2.3.1.9
   2 Acetyl-CoA <=> CoA + Acetoacetyl-CoA  (cytosol)
   Genes: NOEMGP_10645 or NOEMGP_14215 or NOEMGP_15040

2. (R)-3-Hydroxybutanoyl-CoA:NADP+ oxidoreductase, EC 1.1.1.36
   H+ + NADPH + Acetoacetyl-CoA => NADP + (R)-3-Hydroxybutanoyl-CoA  (cytosol)
   Genes: NOEMGP_04060 or NOEMGP_14435

3. (3R)-3-Hydroxybutanoyl-CoA hydro-lyase, EC 4.2.1.150
   (R)-3-Hydroxybutanoyl-CoA <=> H2O + Crotonyl-CoA  (cytosol)

4. (S)-3-Hydroxybutanoyl-CoA hydro-lyase, EC 4.2.1.150
   (S)-3-Hydroxybutyryl-CoA <=> H2O + Crotonyl-CoA  (cytosol)

5. rxn03874, EC 4.2.1.150
   H+ + H2O + Crotonyl-CoA <=> 3-Hydroxybutanoyl-CoA  (cytosol)

6. (S)-3-Hydroxybutanoyl-CoA:NADP+ oxidoreductase, EC 1.1.1.157
   2 H+ + NADPH + Acetoacetyl-CoA => NADP + 3-Hydroxybutanoyl-CoA  (cytosol)
   Genes: NOEMGP_04060 or NOEMGP_10635 or NOEMGP_14205 or NOEMGP_14435 or NOEMGP_15045

7. 3_Hydroxybutyryl_CoA_reductase, EC 1.1.1.36
   NAD + M_3_Hydroxybutyryl_CoA <=> 2 H+ + NADH + Acetoacetyl-CoA  (cytosol)
   Genes: NOEMGP_04060 or NOEMGP_14435

8. butanoyl-CoA:acetyl-CoA C-butanoyltransferase, EC 2.3.1.9, 2.3.1.16
   Acetyl-CoA + Butyryl-CoA <=> CoA + 3-Oxohexanoyl-CoA  (cytosol)
   Genes: NOEMGP_10645 or NOEMGP_14215 or NOEMGP_15040

9. (3R)-3-Hydroxyacyl-CoA:NADP+ oxidoreductase, EC 1.1.1.36
   H+ + NADPH + 3-Oxohexanoyl-CoA <=> NADP + (R)-Hydroxyhexanoyl-CoA  (cytosol)
   Genes: NOEMGP_04060 or NOEMGP_14435

10. (3R)-3-Hydroxyacyl-CoA:NADP+ oxidoreductase, EC 1.1.1.36
   NADP + (R)-3-Hydroxyacyl-CoA <=> H+ + NADPH + 3-Oxoacyl-CoA  (cytosol)
   Genes: NOEMGP_04060 or NOEMGP_14435

11. (3R)-3-Hydroxyacyl-CoA:NADP+ oxidoreductase, EC 1.1.1.36
   H+ + NADPH + 3-Oxodecanoyl-CoA <=> NADP + (R)-Hydroxydecanoyl-CoA  (cytosol)
   Genes: NOEMGP_04060 or NOEMGP_14435

12. (R)-Hydroxyacyl-CoA:NADP oxidoreductase, EC 1.1.1.36
   H+ + NADPH + 3-Oxododecanoyl-CoA <=> NADP + (R)-3-Hydroxydodecanoyl-CoA  (cytosol)
   Genes: NOEMGP_04060 or NOEMGP_14435

13. (3R)-3-Hydroxyacyl-CoA:NADP+ oxidoreductase, EC 1.1.1.36
   H+ + NADPH + 3-Oxotetradecanoyl-CoA <=> NADP + (R)-3-hydroxytetradecanoyl-coa  (cytosol)
   Genes: NOEMGP_04060 or NOEMGP_14435

14. (3R)-3-Hydroxyacyl-CoA:NADP+ oxidoreductase, EC 1.1.1.36
   H+ + NADPH + 3-Oxooctanoyl-CoA <=> NADP + (R)-Hydroxyoctanoyl-CoA  (cytosol)
   Genes: NOEMGP_04060 or NOEMGP_14435

Genes: NOEMGP_10645, NOEMGP_14215, NOEMGP_15040, NOEMGP_04060, NOEMGP_14435, NOEMGP_10635, NOEMGP_14205, NOEMGP_15045